Pathway: Glycerophospholipid metabolism - Chlamydia trachomatis G/11222
KEGG pathway ctq00564
Organism: Chlamydia trachomatis G/11222 (Prokaryotes > Bacteria > Chlamydiota > Chlamydia)
Derived from the reference map by orthology, which does not show that the pathway is active here.
Class: Metabolism > Lipid metabolism

[Phosphatidylethanolamine (PE) biosynthesis, PA => PS => PE (module M00093, complete in this genome)]
1) Phosphatidate => CDP-diacylglycerol. CTP + Phosphatidate <=> Diphosphate + CDP-diacylglycerol (R01799, EC 2.7.7.41). Catalysed by phosphatidate cytidylyltransferase: G11222_02360.
2) CDP-diacylglycerol => Phosphatidylserine. CDP-diacylglycerol + L-Serine <=> CMP + Phosphatidylserine (R01800, EC 2.7.8.8). Catalysed by CDP-diacylglycerol---serine O-phosphatidyltransferase: G11222_04420.
3) Phosphatidylserine => Phosphatidylethanolamine. Phosphatidylserine <=> Phosphatidylethanolamine + CO2 (R02055, EC 4.1.1.65). Catalysed by phosphatidylserine decarboxylase: G11222_03720.

[Further reactions]
- sn-Glycerol 3-phosphate <=> Glycerone phosphate. sn-Glycerol 3-phosphate + NAD+ <=> Glycerone phosphate + NADH + H+ (R00842, EC 1.1.1.94). Catalysed by glycerol-3-phosphate dehydrogenase (NAD(P)+): gpsA (G11222_03800).
- 1-Acyl-sn-glycerol 3-phosphate => Phosphatidate. Phosphatidate + CoA <=> 1-Acyl-sn-glycerol 3-phosphate + Acyl-CoA (R02241, EC 2.3.1.51). Catalysed by 1-acyl-sn-glycerol-3-phosphate acyltransferase: G11222_02370, G11222_04130.
- sn-Glycerol 3-phosphate <=> Glycerone phosphate. sn-Glycerol 3-phosphate + NADP+ <=> Glycerone phosphate + NADPH + H+ (R00844, EC 1.1.1.94). Catalysed by glycerol-3-phosphate dehydrogenase (NAD(P)+): gpsA.
- sn-Glycerol 3-phosphate => 1-Acyl-sn-glycerol 3-phosphate. sn-Glycerol 3-phosphate + Acyl-CoA <=> 1-Acyl-sn-glycerol 3-phosphate + CoA (R00851, EC 2.3.1.15). Catalysed by glycerol-3-phosphate O-acyltransferase: G11222_04310.
- CDP-diacylglycerol => Phosphatidylglycerophosphate. CDP-diacylglycerol + sn-Glycerol 3-phosphate <=> CMP + Phosphatidylglycerophosphate (R01801, EC 2.7.8.5). Catalysed by CDP-diacylglycerol---glycerol-3-phosphate 3-phosphatidyltransferase: G11222_02610, G11222_04255.

[Compounds on the reference map, across all species]
Acyl-CoA; L-Serine; Acetaldehyde; sn-Glycerol 3-phosphate; Glycerone phosphate; Choline; Phosphatidylcholine; Ethanolamine; CDP-diacylglycerol; CDP-choline; Phosphatidylglycerol; Ethanolamine phosphate; Phosphatidylethanolamine; Phosphatidate; CDP-glycerol; CDP-ethanolamine; Choline phosphate; sn-Glycerol 1-phosphate; 1,2-Diacyl-sn-glycerol; sn-Glycero-3-phosphocholine; 1-Acyl-sn-glycerol 3-phosphate; 1-Phosphatidyl-D-myo-inositol; N-Methylethanolamine phosphate; sn-Glycero-3-phosphoethanolamine; Phosphatidyl-N-methylethanolamine; Acetylcholine; Phosphatidylserine; Acylglycerone phosphate; 1-Acylglycerophosphoinositol; L-Serine-phosphoethanolamine; Phosphatidylglycerophosphate; 2-Acyl-sn-glycerol 3-phosphate; 1-Acyl-sn-glycero-3-phosphocholine; 2-Acyl-sn-glycero-3-phosphocholine; Phosphatidyl-N-dimethylethanolamine; 1-Acyl-sn-glycero-3-phosphoethanolamine; 3-(O-Geranylgeranyl)-sn-glycerol 1-phosphate; 2,3-Bis-(O-geranylgeranyl)-sn-glycerol 1-phosphate; 2-Acyl-sn-glycero-3-phosphoethanolamine; 2-Acyl-sn-glycero-3-phosphoserine; Aminoacyl-phosphatidylglycerol; Cardiolipin; Triethanolamine; Diethanolamine; Phosphodimethylethanolamine; CDP-2,3-bis-(O-geranylgeranyl)-sn-glycerol; 1-Acyl-sn-glycero-3-phosphoserine; 1-Acyl-sn-glycero-3-phosphoglycerol; Monolysocardiolipin; Diacylglycerylhomoserine; Diacylglyceryl-N,N,N-trimethylhomoserine; 2,3-Bis-(O-geranylgeranyl)-sn-glycero-1-phospho-L-serine; 2,3-Bis-(O-phytanyl)-sn-glycerol 1-phosphate; Heptaprenylglyceryl phosphate; Heptaprenylglycerol; Diacetylheptaprenylglycerol

[Modules complete in this genome]
- Phosphatidylethanolamine (PE) biosynthesis, PA => PS => PE (M00093)

[Related pathways]
- Glycolysis / Gluconeogenesis; Glycine, serine and threonine metabolism; Glycerolipid metabolism; Pyruvate metabolism
